A KEGG organism pathway
Organism: Ehrlichia chaffeensis Heartland (Prokaryotes > Bacteria > Alphaproteobacteria > Ehrlichia)
Projected from a reference pathway through KEGG orthologs, so not all of it need apply to this organism.

Genes:
secY (ECHHL_0367): preprotein translocase, SecY subunit [K03076]
secE (ECHHL_0843): preprotein translocase, SecE subunit [K03073]
secG (ECHHL_0901): preprotein translocase, SecG subunit [K03075]
secD (ECHHL_0075): protein-export membrane protein SecD [K03072]
secF (ECHHL_0969): protein-export membrane protein SecF [K03074]
yajC (ECHHL_0153): preprotein translocase, YajC subunit [K03210]
ECHHL_0692: membrane protein, YidC/Oxa1 family [K03217]
secA (ECHHL_0038): preprotein translocase, SecA subunit [K03070; EC 7.4.2.8]
secB (ECHHL_0196): protein-export chaperone SecB [K03071]
ffh (ECHHL_0410): signal recognition particle protein [K03106; EC 3.6.5.4]
ftsY (ECHHL_0070): signal recognition particle-docking protein FtsY [K03110]
tatA (ECHHL_0748): twin arginine-targeting translocase, TatA/E family protein [K03116]
tatC (ECHHL_0492): twin arginine-targeting protein translocase TatC [K03118]
lepB (ECHHL_0608): signal peptidase I [K03100; EC 3.4.21.89]
lspA (ECHHL_0114): signal peptidase II [K03101; EC 3.4.23.36]

Name of this pathway: Protein export - Ehrlichia chaffeensis Heartland
KEGG pathway echa03060
Class: Genetic Information Processing > Folding, sorting and degradation

The protein export is the active transport of proteins from the cytoplasm to the exterior of the cell, or to the periplasmic compartment in Gram-negative bacteria. The sec dependent pathway is the general protein export system that transports newly synthesized proteins into or across the cell membrane. The translocation channel is formed from a conserved trimeric membrane protein complex, called the Sec61/SecY complex. The twin-arginine translocation (Tat) pathway is another protein transport system that transports folded proteins in bacteria, archaea, and chloroplasts. Many Tat systems comprise three functionally different membrane proteins, TatA, TatB, and TatC, but TatA and TatE seem to have overlapping functions, with TatA having by far the more important role.
